# Biosynthesis of secondary metabolites - Methanomethylophilus alvi (part 1 of 2)
KEGG pathway max01110
Organism: Methanomethylophilus alvi (Prokaryotes > Archaea > Thermoplasmatota > Methanomethylophilus)
Genes are placed on KEGG's reference pathway by orthology. The organism may not use every step.
Class: Pathway map

## Valine/isoleucine biosynthesis, pyruvate => valine / 2-oxobutanoate => isoleucine (module M00019, complete in this genome)
1. Pyruvate <=> (S)-2-Acetolactate. (S)-2-Acetolactate + CO2 <=> 2 Pyruvate (R00226, EC 2.2.1.6). Catalysed by acetolactate synthase I/II/III large subunit: MMALV_15130, MMALV_15170; acetolactate synthase I/III small subunit: MMALV_00740.
2. (S)-2-Acetolactate <=> 3-Hydroxy-3-methyl-2-oxobutanoic acid (R05071, EC 1.1.1.86). Catalysed by ketol-acid reductoisomerase: MMALV_15180.
3. 3-Hydroxy-3-methyl-2-oxobutanoic acid <=> (R)-2,3-Dihydroxy-3-methylbutanoate. (R)-2,3-Dihydroxy-3-methylbutanoate + NADP+ <=> 3-Hydroxy-3-methyl-2-oxobutanoic acid + NADPH + H+ (R04440, EC 1.1.1.86). Catalysed by ketol-acid reductoisomerase: MMALV_15180.
- Alternative to steps 2-3: (S)-2-Acetolactate => (R)-2,3-Dihydroxy-3-methylbutanoate. (R)-2,3-Dihydroxy-3-methylbutanoate + NADP+ <=> (S)-2-Acetolactate + NADPH + H+ (R04439, EC 1.1.1.86). Catalysed by ketol-acid reductoisomerase: MMALV_15180.
4. (R)-2,3-Dihydroxy-3-methylbutanoate <=> 3-Methyl-2-oxobutanoic acid. (R)-2,3-Dihydroxy-3-methylbutanoate <=> 3-Methyl-2-oxobutanoic acid + H2O (R04441, EC 4.2.1.9). Catalysed by dihydroxy-acid dehydratase: MMALV_03290.
5. 3-Methyl-2-oxobutanoic acid <=> L-Valine. L-Valine + 2-Oxoglutarate <=> 3-Methyl-2-oxobutanoic acid + L-Glutamate (R01214, EC 2.6.1.42). Catalysed by branched-chain amino acid aminotransferase: MMALV_00750.
6. New starting compound: 2-Oxobutanoate <=> (S)-2-Aceto-2-hydroxybutanoate. Pyruvate + 2-Oxobutanoate <=> (S)-2-Aceto-2-hydroxybutanoate + CO2 (R08648, EC 2.2.1.6). Catalysed by acetolactate synthase I/II/III large subunit: MMALV_15130, MMALV_15170; acetolactate synthase I/III small subunit: MMALV_00740.
7. (S)-2-Aceto-2-hydroxybutanoate <=> (R)-3-Hydroxy-3-methyl-2-oxopentanoate (R05069, EC 1.1.1.86). Catalysed by ketol-acid reductoisomerase: MMALV_15180.
8. (R)-3-Hydroxy-3-methyl-2-oxopentanoate <=> (R)-2,3-Dihydroxy-3-methylpentanoate. (R)-2,3-Dihydroxy-3-methylpentanoate + NADP+ <=> (R)-3-Hydroxy-3-methyl-2-oxopentanoate + NADPH + H+ (R05068, EC 1.1.1.86). Catalysed by ketol-acid reductoisomerase: MMALV_15180.
9. (R)-2,3-Dihydroxy-3-methylpentanoate <=> (S)-3-Methyl-2-oxopentanoic acid. (R)-2,3-Dihydroxy-3-methylpentanoate <=> (S)-3-Methyl-2-oxopentanoic acid + H2O (R05070, EC 4.2.1.9). Catalysed by dihydroxy-acid dehydratase: MMALV_03290.
10. (S)-3-Methyl-2-oxopentanoic acid <=> L-Isoleucine. L-Isoleucine + 2-Oxoglutarate <=> (S)-3-Methyl-2-oxopentanoic acid + L-Glutamate (R02199, EC 2.6.1.42). Catalysed by branched-chain amino acid aminotransferase: MMALV_00750.

## Lysine biosynthesis, DAP aminotransferase pathway, aspartate => lysine (module M00527, complete in this genome)
1. L-Aspartate <=> 4-Phospho-L-aspartate. ATP + L-Aspartate <=> ADP + 4-Phospho-L-aspartate (R00480, EC 2.7.2.4). Catalysed by aspartate kinase: MMALV_15030.
2. 4-Phospho-L-aspartate <=> L-Aspartate 4-semialdehyde. L-Aspartate 4-semialdehyde + Orthophosphate + NADP+ <=> 4-Phospho-L-aspartate + NADPH + H+ (R02291, EC 1.2.1.11). Catalysed by aspartate-semialdehyde dehydrogenase: MMALV_04960.
3. L-Aspartate 4-semialdehyde <=> (2S,4S)-4-Hydroxy-2,3,4,5-tetrahydrodipicolinate. L-Aspartate 4-semialdehyde + Pyruvate <=> (2S,4S)-4-Hydroxy-2,3,4,5-tetrahydrodipicolinate + H2O (R10147, EC 4.3.3.7). Catalysed by 4-hydroxy-tetrahydrodipicolinate synthase: MMALV_15000.
4. (2S,4S)-4-Hydroxy-2,3,4,5-tetrahydrodipicolinate <=> 2,3,4,5-Tetrahydrodipicolinate. 2,3,4,5-Tetrahydrodipicolinate + NAD+ + H2O <=> (2S,4S)-4-Hydroxy-2,3,4,5-tetrahydrodipicolinate + NADH + H+ (R04198, EC 1.17.1.8). Catalysed by 4-hydroxy-tetrahydrodipicolinate reductase: MMALV_08600. Alternatively: 2,3,4,5-Tetrahydrodipicolinate + NADP+ + H2O <=> (2S,4S)-4-Hydroxy-2,3,4,5-tetrahydrodipicolinate + NADPH + H+ (R04199, EC 1.17.1.8). Catalysed by 4-hydroxy-tetrahydrodipicolinate reductase: MMALV_08600.
5. 2,3,4,5-Tetrahydrodipicolinate <=> LL-2,6-Diaminoheptanedioate. LL-2,6-Diaminoheptanedioate + 2-Oxoglutarate <=> 2,3,4,5-Tetrahydrodipicolinate + L-Glutamate + H2O (R07613, EC 2.6.1.83). Catalysed by LL-diaminopimelate aminotransferase: MMALV_15060.
6. LL-2,6-Diaminoheptanedioate <=> meso-2,6-Diaminoheptanedioate (R02735, EC 5.1.1.7). Catalysed by diaminopimelate epimerase: MMALV_15050.
7. meso-2,6-Diaminoheptanedioate <=> L-Lysine. meso-2,6-Diaminoheptanedioate <=> L-Lysine + CO2 (R00451, EC 4.1.1.20). Catalysed by diaminopimelate decarboxylase: MMALV_15040.

## C5 isoprenoid biosynthesis, mevalonate pathway, archaea (module M00849, complete in this genome)
1. Acetyl-CoA <=> Acetoacetyl-CoA. 2 Acetyl-CoA <=> CoA + Acetoacetyl-CoA (R00238, EC 2.3.1.9). Catalysed by acetyl-CoA C-acetyltransferase: MMALV_05620, MMALV_16940.
2. Acetoacetyl-CoA + Acetyl-CoA <=> (S)-3-Hydroxy-3-methylglutaryl-CoA. (S)-3-Hydroxy-3-methylglutaryl-CoA + CoA <=> Acetyl-CoA + H2O + Acetoacetyl-CoA (R01978, EC 2.3.3.10). Catalysed by hydroxymethylglutaryl-CoA synthase: MMALV_05610.
3. (S)-3-Hydroxy-3-methylglutaryl-CoA <=> (R)-Mevalonate. (R)-Mevalonate + CoA + 2 NADP+ <=> (S)-3-Hydroxy-3-methylglutaryl-CoA + 2 NADPH + 2 H+ (R02082, EC 1.1.1.34). Catalysed by hydroxymethylglutaryl-CoA reductase (NADPH): MMALV_07920.
4. (R)-Mevalonate <=> (R)-5-Phosphomevalonate. ATP + (R)-Mevalonate <=> ADP + (R)-5-Phosphomevalonate (R02245, EC 2.7.1.36). Catalysed by mevalonate kinase: MMALV_03600.
5. (R)-5-Phosphomevalonate <=> trans-Anhydromevalonate 5-phosphate. (R)-5-Phosphomevalonate <=> trans-Anhydromevalonate 5-phosphate + H2O (R12894, EC 4.2.1.182). Catalysed by phosphomecalonate degydratase small subunit: MMALV_04610; phosphomecalonate degydratase large subunit: MMALV_04600.
6. trans-Anhydromevalonate 5-phosphate <=> Isopentenyl phosphate. trans-Anhydromevalonate 5-phosphate <=> Isopentenyl phosphate + CO2 (R12895, EC 4.1.1.126). Catalysed by flavin prenyltransferase: MMALV_09210; anhydromevalonate phosphate decarboxylase: MMALV_10070.
7. From the product of step 3: (R)-Mevalonate <=> (R)-Mevalonate 3-phosphate. Reaction R10779. No gene is listed for this step.
8. (R)-Mevalonate 3-phosphate <=> (R)-Mevalonate 3,5-bisphosphate. Reaction R10780. No gene is listed for this step.
9. (R)-Mevalonate 3,5-bisphosphate <=> Isopentenyl phosphate. Reaction R10781. No gene is listed for this step.
10. Isopentenyl phosphate <=> Isopentenyl diphosphate. ATP + Isopentenyl phosphate <=> ADP + Isopentenyl diphosphate (R10093, EC 2.7.4.26). Catalysed by isopentenyl phosphate kinase: MMALV_14490.
11. Isopentenyl diphosphate <=> Dimethylallyl diphosphate (R01123, EC 5.3.3.2). Catalysed by isopentenyl-diphosphate Delta-isomerase: MMALV_14500.

## Tryptophan biosynthesis, chorismate => tryptophan (module M00023, complete in this genome)
1. Chorismate <=> Anthranilate. Chorismate + Ammonia <=> Anthranilate + Pyruvate + H2O (R00985, EC 4.1.3.27). Catalysed by anthranilate synthase component I: MMALV_09320; anthranilate synthase component II: MMALV_09310. Alternatively: Chorismate + L-Glutamine <=> Anthranilate + Pyruvate + L-Glutamate (R00986, EC 4.1.3.27). Catalysed by anthranilate synthase component I: MMALV_09320; anthranilate synthase component II: MMALV_09310.
2. Anthranilate <=> N-(5-Phospho-D-ribosyl)anthranilate. N-(5-Phospho-D-ribosyl)anthranilate + Diphosphate <=> Anthranilate + 5-Phospho-alpha-D-ribose 1-diphosphate (R01073, EC 2.4.2.18). Catalysed by anthranilate phosphoribosyltransferase: MMALV_09300.
3. N-(5-Phospho-D-ribosyl)anthranilate <=> 1-(2-Carboxyphenylamino)-1-deoxy-D-ribulose 5-phosphate (R03509, EC 5.3.1.24). Catalysed by phosphoribosylanthranilate isomerase: MMALV_09280.
4. 1-(2-Carboxyphenylamino)-1-deoxy-D-ribulose 5-phosphate <=> Indoleglycerol phosphate. 1-(2-Carboxyphenylamino)-1-deoxy-D-ribulose 5-phosphate <=> Indoleglycerol phosphate + CO2 + H2O (R03508, EC 4.1.1.48). Catalysed by indole-3-glycerol phosphate synthase: MMALV_09290.
5. Indoleglycerol phosphate <=> L-Tryptophan. L-Serine + Indoleglycerol phosphate <=> L-Tryptophan + D-Glyceraldehyde 3-phosphate + H2O (R02722, EC 4.2.1.20). Catalysed by tryptophan synthase alpha chain: MMALV_09260; tryptophan synthase beta chain: MMALV_09270; tryptophan synthase beta chain: MMALV_00270.

## Threonine biosynthesis, aspartate => homoserine => threonine (module M00018, complete in this genome)
1. L-Aspartate <=> 4-Phospho-L-aspartate. Reaction R00480 (MMALV_15030), as in step 1 of module M00527.
2. 4-Phospho-L-aspartate <=> L-Aspartate 4-semialdehyde. Reaction R02291 (MMALV_04960), as in step 2 of module M00527.
3. L-Aspartate 4-semialdehyde <=> L-Homoserine. L-Homoserine + NAD+ <=> L-Aspartate 4-semialdehyde + NADH + H+ (R01773, EC 1.1.1.3). Catalysed by homoserine dehydrogenase: MMALV_13300. Alternatively: L-Homoserine + NADP+ <=> L-Aspartate 4-semialdehyde + NADPH + H+ (R01775, EC 1.1.1.3). Catalysed by homoserine dehydrogenase: MMALV_13300.
4. L-Homoserine <=> O-Phospho-L-homoserine. ATP + L-Homoserine <=> ADP + O-Phospho-L-homoserine (R01771, EC 2.7.1.39). Catalysed by homoserine kinase: MMALV_05660.
5. O-Phospho-L-homoserine <=> L-Threonine. O-Phospho-L-homoserine + H2O <=> L-Threonine + Orthophosphate (R01466, EC 4.2.3.1). Catalysed by threonine synthase: MMALV_05670.

## Leucine biosynthesis, 2-oxoisovalerate => 2-oxoisocaproate (module M00432, complete in this genome)
1. 3-Methyl-2-oxobutanoic acid + Acetyl-CoA <=> alpha-Isopropylmalate. alpha-Isopropylmalate + CoA <=> Acetyl-CoA + 3-Methyl-2-oxobutanoic acid + H2O (R01213, EC 2.3.3.13). Catalysed by 2-isopropylmalate synthase: MMALV_05860, MMALV_13310.
2. alpha-Isopropylmalate <=> (2R,3S)-3-Isopropylmalate. alpha-Isopropylmalate <=> 2-Isopropylmaleate + H2O (R03968, EC 4.2.1.33). Catalysed by 3-isopropylmalate/(R)-2-methylmalate dehydratase large subunit: MMALV_05870; 3-isopropylmalate/(R)-2-methylmalate dehydratase small subunit: MMALV_05880. Then: (2R,3S)-3-Isopropylmalate <=> 2-Isopropylmaleate + H2O (R04001, EC 4.2.1.33). Catalysed by 3-isopropylmalate/(R)-2-methylmalate dehydratase large subunit: MMALV_05870; 3-isopropylmalate/(R)-2-methylmalate dehydratase small subunit: MMALV_05880.
3. (2R,3S)-3-Isopropylmalate => 4-Methyl-2-oxopentanoate. (2R,3S)-3-Isopropylmalate + NAD+ <=> (2S)-2-Isopropyl-3-oxosuccinate + NADH + H+ (R04426, EC 1.1.1.85). Catalysed by 3-isopropylmalate dehydrogenase: MMALV_05890. Then: 4-Methyl-2-oxopentanoate + CO2 <=> (2S)-2-Isopropyl-3-oxosuccinate (R01652). Non-enzymatic.

## dTDP-L-Rha biosynthesis, Glc-1P => dTDP-L-Rha (module M00793, complete in this genome)
1. D-Glucose 1-phosphate <=> dTDP-glucose. dTTP + D-Glucose 1-phosphate <=> Diphosphate + dTDP-glucose (R02328, EC 2.7.7.24). Catalysed by glucose-1-phosphate thymidylyltransferase: MMALV_00940, MMALV_05290.
2. dTDP-glucose <=> dTDP-4-oxo-6-deoxy-D-glucose. dTDP-glucose <=> dTDP-4-oxo-6-deoxy-D-glucose + H2O (R06513, EC 4.2.1.46). Catalysed by dTDP-glucose 4,6-dehydratase: MMALV_00960.
3. dTDP-4-oxo-6-deoxy-D-glucose <=> dTDP-4-dehydro-beta-L-rhamnose (R06514, EC 5.1.3.13). Catalysed by dTDP-4-dehydrorhamnose 3,5-epimerase: MMALV_00950.
4. dTDP-4-dehydro-beta-L-rhamnose <=> dTDP-L-rhamnose. dTDP-L-rhamnose + NADP+ <=> dTDP-4-dehydro-beta-L-rhamnose + NADPH + H+ (R02777, EC 1.1.1.133). Catalysed by dTDP-4-dehydrorhamnose reductase: MMALV_00970.

## C10-C20 isoprenoid biosynthesis, bacteria (module M00364, complete in this genome)
1. Dimethylallyl diphosphate + Isopentenyl diphosphate <=> Geranyl diphosphate. Dimethylallyl diphosphate + Isopentenyl diphosphate <=> Diphosphate + Geranyl diphosphate (R01658, EC 2.5.1.1). Catalysed by geranylgeranyl diphosphate synthase, type I: MMALV_14510.
2. Geranyl diphosphate + Isopentenyl diphosphate <=> trans,trans-Farnesyl diphosphate. Geranyl diphosphate + Isopentenyl diphosphate <=> Diphosphate + trans,trans-Farnesyl diphosphate (R02003, EC 2.5.1.10). Catalysed by geranylgeranyl diphosphate synthase, type I: MMALV_14510.
3. trans,trans-Farnesyl diphosphate + Isopentenyl diphosphate <=> Geranylgeranyl diphosphate. trans,trans-Farnesyl diphosphate + Isopentenyl diphosphate <=> Diphosphate + Geranylgeranyl diphosphate (R02061, EC 2.5.1.29). Catalysed by geranylgeranyl diphosphate synthase, type I: MMALV_14510.

## Cysteine biosynthesis, serine => cysteine (module M00021, complete in this genome)
1. L-Serine <=> O-Acetyl-L-serine. L-Serine + Acetyl-CoA <=> O-Acetyl-L-serine + CoA (R00586, EC 2.3.1.30). Catalysed by serine O-acetyltransferase: MMALV_10360.
2. O-Acetyl-L-serine + Hydrogen sulfide <=> L-Cysteine. O-Acetyl-L-serine + Hydrogen sulfide <=> L-Cysteine + Acetate (R00897, EC 2.5.1.47). Catalysed by cysteine synthase: MMALV_06500, MMALV_09490.

## Histidine biosynthesis, PRPP => histidine (module M00026, partly present)
1. 5-Phospho-alpha-D-ribose 1-diphosphate <=> 1-(5-Phospho-D-ribosyl)-ATP. 1-(5-Phospho-D-ribosyl)-ATP + Diphosphate <=> ATP + 5-Phospho-alpha-D-ribose 1-diphosphate (R01071, EC 2.4.2.17). Catalysed by ATP phosphoribosyltransferase: MMALV_04970.
2. 1-(5-Phospho-D-ribosyl)-ATP <=> Phosphoribosyl-AMP. 1-(5-Phospho-D-ribosyl)-ATP + H2O <=> Phosphoribosyl-AMP + Diphosphate (R04035, EC 3.6.1.31). Catalysed by phosphoribosyl-AMP cyclohydrolase / phosphoribosyl-ATP pyrophosphohydrolase: MMALV_04900.
3. Phosphoribosyl-AMP <=> 5-(5-Phospho-D-ribosylaminoformimino)-1-(5-phosphoribosyl)-imidazole-4-carboxamide. Phosphoribosyl-AMP + H2O <=> 5-(5-Phospho-D-ribosylaminoformimino)-1-(5-phosphoribosyl)-imidazole-4-carboxamide (R04037, EC 3.5.4.19). Catalysed by phosphoribosyl-AMP cyclohydrolase / phosphoribosyl-ATP pyrophosphohydrolase: MMALV_04900.
4. 5-(5-Phospho-D-ribosylaminoformimino)-1-(5-phosphoribosyl)-imidazole-4-carboxamide <=> N-(5'-Phospho-D-1'-ribulosylformimino)-5-amino-1-(5''-phospho-D-ribosyl)-4-imidazolecarboxamide (R04640, EC 5.3.1.16). Catalysed by phosphoribosylformimino-5-aminoimidazole carboxamide ribotide isomerase: MMALV_05000.
5. N-(5'-Phospho-D-1'-ribulosylformimino)-5-amino-1-(5''-phospho-D-ribosyl)-4-imidazolecarboxamide <=> D-erythro-1-(Imidazol-4-yl)glycerol 3-phosphate. N-(5'-Phospho-D-1'-ribulosylformimino)-5-amino-1-(5''-phospho-D-ribosyl)-4-imidazolecarboxamide + L-Glutamine <=> D-erythro-1-(Imidazol-4-yl)glycerol 3-phosphate + 1-(5'-Phosphoribosyl)-5-amino-4-imidazolecarboxamide + L-Glutamate (R04558, EC 4.3.2.10). Catalysed by imidazole glycerol-phosphate synthase subunit HisF: MMALV_04910; imidazole glycerol-phosphate synthase subunit HisH: MMALV_04990.
6. D-erythro-1-(Imidazol-4-yl)glycerol 3-phosphate <=> 3-(Imidazol-4-yl)-2-oxopropyl phosphate. D-erythro-1-(Imidazol-4-yl)glycerol 3-phosphate <=> 3-(Imidazol-4-yl)-2-oxopropyl phosphate + H2O (R03457, EC 4.2.1.19). Catalysed by imidazoleglycerol-phosphate dehydratase: MMALV_04920.
7. 3-(Imidazol-4-yl)-2-oxopropyl phosphate <=> L-Histidinol phosphate. L-Histidinol phosphate + 2-Oxoglutarate <=> 3-(Imidazol-4-yl)-2-oxopropyl phosphate + L-Glutamate (R03243, EC 2.6.1.9). Catalysed by histidinol-phosphate aminotransferase: MMALV_00840, MMALV_04980.
8. L-Histidinol phosphate <=> L-Histidinol. Reaction R03013. No gene is listed for this step.
9. L-Histidinol <=> L-Histidinal. L-Histidinol + NAD+ <=> L-Histidinal + NADH + H+ (R03012, EC 1.1.1.23). Catalysed by histidinol dehydrogenase: MMALV_07480.
10. L-Histidinal <=> L-Histidine. L-Histidinal + H2O + NAD+ <=> L-Histidine + NADH + H+ (R01163, EC 1.1.1.23). Catalysed by histidinol dehydrogenase: MMALV_07480.

## Heme biosynthesis, plants and bacteria, glutamate => heme (module M00121, partly present)
1. L-Glutamate <=> L-Glutamyl-tRNA(Glu). tRNA(Glu) + L-Glutamate + ATP <=> L-Glutamyl-tRNA(Glu) + Diphosphate + AMP (R05578, EC 6.1.1.17). Catalysed by glutamyl-tRNA synthetase: MMALV_10120.
2. L-Glutamyl-tRNA(Glu) <=> (S)-4-Amino-5-oxopentanoate. L-Glutamyl-tRNA(Glu) + NADPH + H+ <=> (S)-4-Amino-5-oxopentanoate + tRNA(Glu) + NADP+ (R04109, EC 1.2.1.70). Catalysed by glutamyl-tRNA reductase: MMALV_12520.
3. (S)-4-Amino-5-oxopentanoate <=> 5-Aminolevulinate. 5-Aminolevulinate <=> (S)-4-Amino-5-oxopentanoate (R02272, EC 5.4.3.8). Catalysed by glutamate-1-semialdehyde 2,1-aminomutase: MMALV_12540.
4. 5-Aminolevulinate <=> Porphobilinogen. 2 5-Aminolevulinate <=> Porphobilinogen + 2 H2O (R00036, EC 4.2.1.24). Catalysed by porphobilinogen synthase: MMALV_12530.
5. Porphobilinogen <=> Hydroxymethylbilane. 4 Porphobilinogen + H2O <=> Hydroxymethylbilane + 4 Ammonia (R00084, EC 2.5.1.61). Catalysed by hydroxymethylbilane synthase: MMALV_12550.
6. Hydroxymethylbilane <=> Uroporphyrinogen III. Hydroxymethylbilane <=> Uroporphyrinogen III + H2O (R03165, EC 4.2.1.75). Catalysed by uroporphyrinogen-III synthase: MMALV_12570.
7. Uroporphyrinogen III <=> Coproporphyrinogen III. Uroporphyrinogen III <=> Coproporphyrinogen III + 4 CO2 (R03197, EC 4.1.1.37). Catalysed by uroporphyrinogen decarboxylase: MMALV_04210, MMALV_04320.
8. Coproporphyrinogen III <=> Protoporphyrinogen IX. Reaction R03220 or R06895. No gene is listed for this step.
9. Protoporphyrinogen IX <=> Protoporphyrin. Protoporphyrinogen IX + 3 Quinone <=> Protoporphyrin + 3 Hydroquinone (R09489, EC 1.3.5.3). Catalysed by menaquinone-dependent protoporphyrinogen oxidase: MMALV_08240.
10. Protoporphyrin <=> Heme. Reaction R00310. No gene is listed for this step.

## Ornithine-ammonia cycle (module M00978, partly present)
1. Ammonia <=> L-Glutamine. ATP + L-Glutamate + Ammonia <=> ADP + Orthophosphate + L-Glutamine (R00253, EC 6.3.1.2). Catalysed by glutamine synthetase: MMALV_16060.
2. L-Glutamine <=> Carbamoyl phosphate. 2 ATP + L-Glutamine + HCO3- + H2O <=> 2 ADP + Orthophosphate + L-Glutamate + Carbamoyl phosphate (R00575, EC 6.3.5.5). Catalysed by carbamoyl-phosphate synthase large subunit: MMALV_05010; carbamoyl-phosphate synthase small subunit: MMALV_05020.
3. Carbamoyl phosphate <=> L-Citrulline. Carbamoyl phosphate + L-Ornithine <=> Orthophosphate + L-Citrulline (R01398, EC 2.1.3.3). Catalysed by ornithine carbamoyltransferase: MMALV_03950.
4. L-Citrulline <=> N-(L-Arginino)succinate. ATP + L-Citrulline + L-Aspartate <=> AMP + Diphosphate + N-(L-Arginino)succinate (R01954, EC 6.3.4.5). Catalysed by argininosuccinate synthase: MMALV_06120.
5. N-(L-Arginino)succinate <=> L-Arginine. N-(L-Arginino)succinate <=> Fumarate + L-Arginine (R01086, EC 4.3.2.1). Catalysed by argininosuccinate lyase: MMALV_06110.
6. L-Arginine <=> CO2 + Ammonia. Reaction R13308. No gene is listed for this step.

## Phenylalanine biosynthesis, chorismate => phenylpyruvate => phenylalanine (module M00024, partly present)
1. Chorismate <=> Prephenate (R01715, EC 5.4.99.5). Catalysed by chorismate mutase: MMALV_04950; chorismate mutase / prephenate dehydrogenase: MMALV_03300.
2. Prephenate <=> Phenylpyruvate. Prephenate <=> Phenylpyruvate + H2O + CO2 (R01373, EC 4.2.1.51). Catalysed by prephenate dehydratase: MMALV_05150.
3. Phenylpyruvate <=> L-Phenylalanine. L-Phenylalanine + 2-Oxoglutarate <=> Phenylpyruvate + L-Glutamate (R00694, EC 2.6.1.1, 2.6.1.9). Catalysed by aspartate aminotransferase: MMALV_01630; histidinol-phosphate aminotransferase: MMALV_00840, MMALV_04980.

## Further reactions
- D-Ribulose 1,5-bisphosphate <=> 2-Phosphoglycolate + 3-Phospho-D-glycerate. D-Ribulose 1,5-bisphosphate + Oxygen <=> 3-Phospho-D-glycerate + 2-Phosphoglycolate (R03140, EC 4.1.1.39). Catalysed by ribulose-bisphosphate carboxylase large chain: MMALV_01870.
- 2-Phosphoglycolate <=> Glycolate. 2-Phosphoglycolate + H2O <=> Glycolate + Orthophosphate (R01334, EC 3.1.3.18). Catalysed by phosphoglycolate phosphatase: MMALV_04230, MMALV_10520.
- Glycolate + Oxygen <=> Glyoxylate + Hydrogen peroxide (R00475, EC 1.1.3.15). Catalysed by glycolate dehydrogenase FAD-linked subunit: MMALV_04150, MMALV_13780.
- Hydrogen peroxide <=> Oxygen. 2 Hydrogen peroxide <=> Oxygen + 2 H2O (R00009, EC 1.11.1.6). Catalysed by catalase: MMALV_03760.
- Glyoxylate + L-Glutamate <=> 2-Oxoglutarate + Glycine. Glycine + 2-Oxoglutarate <=> Glyoxylate + L-Glutamate (R00372, EC 2.6.1.-). Catalysed by glyoxylate aminotransferase: MMALV_10320.
- Glycine <=> L-Serine. 5,10-Methylenetetrahydrofolate + Glycine + H2O <=> Tetrahydrofolate + L-Serine (R00945, EC 2.1.2.1). Catalysed by glycine hydroxymethyltransferase: MMALV_10170.
- D-Ribulose 5-phosphate <=> L-3,4-Dihydroxybutan-2-one 4-phosphate. D-Ribulose 5-phosphate <=> L-3,4-Dihydroxybutan-2-one 4-phosphate + Formate (R07281, EC 4.1.99.12). Catalysed by 3,4-dihydroxy 2-butanone 4-phosphate synthase: MMALV_10180.
- 5-Amino-6-(1-D-ribitylamino)uracil + L-3,4-Dihydroxybutan-2-one 4-phosphate <=> 6,7-Dimethyl-8-(D-ribityl)lumazine. 5-Amino-6-(1-D-ribitylamino)uracil + L-3,4-Dihydroxybutan-2-one 4-phosphate <=> 6,7-Dimethyl-8-(D-ribityl)lumazine + 2 H2O + Orthophosphate (R04457, EC 2.5.1.78). Catalysed by 6,7-dimethyl-8-ribityllumazine synthase: MMALV_10210.
- 6,7-Dimethyl-8-(D-ribityl)lumazine <=> Riboflavin. 2 6,7-Dimethyl-8-(D-ribityl)lumazine <=> Riboflavin + 5-Amino-6-(1-D-ribitylamino)uracil (R00066, EC 2.5.1.9). Catalysed by riboflavin synthase: MMALV_10200.
- FMN <=> FAD. ATP + FMN <=> Diphosphate + FAD (R00161, EC 2.7.7.2). Catalysed by FAD synthetase: MMALV_10190.
- 1,4-Dihydroxy-2-naphthoate + all-trans-Polyprenyl diphosphate <=> Demethylmenaquinol. all-trans-Polyprenyl diphosphate + 1,4-Dihydroxy-2-naphthoate <=> Demethylmenaquinol + Diphosphate + CO2 (R10757, EC 2.5.1.74). Catalysed by 1,4-dihydroxy-2-naphthoate polyprenyltransferase: MMALV_11420.
- Demethylmenaquinol <=> Menaquinol. Demethylmenaquinol + S-Adenosyl-L-methionine <=> Menaquinol + S-Adenosyl-L-homocysteine (R09736, EC 2.1.1.163). Catalysed by demethylmenaquinone methyltransferase / 2-methoxy-6-polyprenyl-1,4-benzoquinol methylase: MMALV_11410.
- 4-Hydroxy-3-polyprenylbenzoate <=> 2-Polyprenylphenol. 2-Polyprenylphenol + CO2 <=> 4-Hydroxy-3-polyprenylbenzoate (R04985, EC 4.1.1.98). Catalysed by flavin prenyltransferase: MMALV_09210.
- 2-Methoxy-6-all-trans-polyprenyl-1,4-benzoquinol <=> 5-Methoxy-2-methyl-3-(all-trans-polyprenyl)benzene-1,4-diol. S-Adenosyl-L-methionine + 2-Methoxy-6-all-trans-polyprenyl-1,4-benzoquinol <=> S-Adenosyl-L-homocysteine + 5-Methoxy-2-methyl-3-(all-trans-polyprenyl)benzene-1,4-diol (R09737, EC 2.1.1.201). Catalysed by demethylmenaquinone methyltransferase / 2-methoxy-6-polyprenyl-1,4-benzoquinol methylase: MMALV_11410.
- D-Fructose 6-phosphate <=> D-Mannose 6-phosphate. D-Mannose 6-phosphate <=> D-Fructose 6-phosphate (R00772, EC 5.3.1.8). Catalysed by glucose/mannose-6-phosphate isomerase: MMALV_01010, MMALV_05310.
- D-Mannose 6-phosphate <=> D-Mannose 1-phosphate (R01818, EC 5.4.2.8). Catalysed by phosphomannomutase / phosphoglucomutase: MMALV_02250.
- D-Mannose 1-phosphate <=> GDP-mannose. GTP + D-Mannose 1-phosphate <=> Diphosphate + GDP-mannose (R00885, EC 2.7.7.13). Catalysed by mannose-1-phosphate guanylyltransferase: MMALV_00700.
- Uroporphyrinogen III <=> Precorrin 2. 2 S-Adenosyl-L-methionine + Uroporphyrinogen III <=> 2 S-Adenosyl-L-homocysteine + Precorrin 2 (R03194, EC 2.1.1.107). Catalysed by uroporphyrin-III C-methyltransferase: MMALV_12560.
- Indoleglycerol phosphate <=> Indole. Indoleglycerol phosphate <=> Indole + D-Glyceraldehyde 3-phosphate (R02340, EC 4.2.1.20). Catalysed by tryptophan synthase alpha chain: MMALV_09260; tryptophan synthase beta chain: MMALV_09270; tryptophan synthase beta chain: MMALV_00270.
- L-Methionine <=> S-Adenosyl-L-methionine. Orthophosphate + Diphosphate + S-Adenosyl-L-methionine <=> ATP + L-Methionine + H2O (R00177, EC 2.5.1.6). Catalysed by S-adenosylmethionine synthetase: MMALV_04710.
